Transport in Sinorhizobium meliloti 1021 (part 1 of 2)
Subsystem of Sinorhizobium_meliloti_1021_SEED_model (diCenzo-GC/Tn-Core), a genome-scale metabolic model of Sinorhizobium meliloti 1021. It holds 227 reactions and 437 genes.
The model file names no subsystems; reactions are grouped by the subsystem or pathway that their identifiers have in BiGG, VMH, KEGG or MetaCyc, so a group may be only a fragment of its pathway.

- ATP [cytosol_0] + H2O [cytosol_0] + met-L-ala-L [extracellular_0] → H+ [cytosol_0] + Phosphate [cytosol_0] + ADP [cytosol_0] + met-L-ala-L [cytosol_0]. Dipeptide transport via ABC system (met-ala) (EC 3.A.1.5.-), encoded by (sma1379 or smb21037 or smc04037 or smc02025 or smc01525 or smb20476 or smc00786 or smb20108 or sma0302 or sma1438) or (sma0108 or smc02423 or smc04288 or sma1371 or sma1647 or sma2081 or smb21644) or (sma2075 or smb21196) or (sma1646 or sma2079 or smb20479 or sma0110 or smc01529 or sma1370) or (smc02830 or smb21198).
- ATP [cytosol_0] + H2O [cytosol_0] + L-Valine [extracellular_0] → H+ [cytosol_0] + Phosphate [cytosol_0] + ADP [cytosol_0] + L-Valine [cytosol_0]. L-Valine-ABC transport (EC 3.6.3.22), encoded by smc00078 or (smb20786 or smc01950 or smc03117) or (smc02358 or smb20784 or smc01948 or smc03119) or (smb20787 or smc02359 or smc00598 or smc01951) or (smc01949 or smc03120 or smc02357).
- ATP [cytosol_0] + H2O [cytosol_0] + Ala-Leu [extracellular_0] → H+ [cytosol_0] + Phosphate [cytosol_0] + ADP [cytosol_0] + Ala-Leu [cytosol_0]. Dipeptide transport via ABC system (ala-leu) (EC 3.6.3.23, 3.A.1.5.-), encoded by (sma1379 or smb21037 or smc04037 or smc02025 or smc01525 or smb20476 or smc00786 or smb20108 or sma0302 or sma1438) or (sma0108 or smc02423 or smc04288 or sma1371 or sma1647 or sma2081 or smb21644) or (sma2075 or smb21196) or (sma1646 or sma2079 or smb20479 or sma0110 or smc01529 or sma1370) or (smc02830 or smb21198).
- ATP [cytosol_0] + H2O [cytosol_0] + Thyminose [extracellular_0] → H+ [cytosol_0] + Phosphate [cytosol_0] + Thyminose [cytosol_0] + ADP [cytosol_0]. Deoxyribose transport via ABC system (EC 3.6.3.17), encoded by (smb20316 or smb21345 or smb20349) and (sma1421 or smb20017 or smb20507 or sma1998 or smb20855 or smb21344 or smb20718 or sma0270 or smb20351 or smb20503 or smb20673) and (smb20486 or smb20719 or smc02452 or smb20352 or sma0198 or smc02031 or sma1424 or smc03814 or sma0271 or smb20318 or smb20125 or sma1996 or smb20903 or smb20315 or smb20672 or smb20854 or smc02019 or smb20621 or smb20929 or smb21342).
- Mg [cytosol_0] ⇌ Mg [extracellular_0]. magnesium transport in/out via permease (no H+) (EC 1.A.35.-.-), encoded by (smc00874 or smc00399) or smc01261.
- ATP [cytosol_0] + Gly-Cys [extracellular_0] + H2O [cytosol_0] → Gly-Cys [cytosol_0] + Phosphate [cytosol_0] + ADP [cytosol_0]. Gly-Cys ABC transporters (EC 3.A.1.5.-), encoded by (sma1379 or smb21037 or smc04037 or smc02025 or smc01525 or smb20476 or smc00786 or smb20108 or sma0302 or sma1438) or (sma0108 or smc02423 or smc04288 or sma1371 or sma1647 or sma2081 or smb21644) or (sma2075 or smb21196) or (sma1646 or sma2079 or smb20479 or sma0110 or smc01529 or sma1370) or (smc02830 or smb21198).
- 2 H+ [extracellular_0] + NADP [cytosol_0] + NADH [cytosol_0] ⇌ 2 H+ [cytosol_0] + NAD [cytosol_0] + NADPH [cytosol_0]. NAD(P) transhydrogenase (EC 1.6.1.1), encoded by (smc03938 and (smc03950 or smc03939)) or smc00300.
- ATP [cytosol_0] + H2O [cytosol_0] + L-methionine R-oxide [extracellular_0] → H+ [cytosol_0] + Phosphate [cytosol_0] + L-methionine R-oxide [cytosol_0] + ADP [cytosol_0]. L-methionine R-oxide transport via ABC system, encoded by smc03157 and smc03158 and smc03159.
- H+ [extracellular_0] + Choline [extracellular_0] ⇌ H+ [cytosol_0] + Choline [cytosol_0]. choline transport via proton symport, encoded by smb20333.
- ATP [cytosol_0] + H2O [cytosol_0] + methanesulfonate [extracellular_0] → H+ [cytosol_0] + Phosphate [cytosol_0] + ADP [cytosol_0] + methanesulfonate [cytosol_0]. methanesulfonate transport via ABC system, encoded by smb20569 and smb20570 and smb20571.
- ATP [cytosol_0] + H2O [cytosol_0] + Phosphate [extracellular_0] ⇌ H+ [cytosol_0] + 2 Phosphate [cytosol_0] + ADP [cytosol_0]. Orthophosphate-ABC transport (EC 3.6.3.27, 3.A.1.7.-, 7.3.2.1), encoded by smc02142 and (smc02144 or smc02145) and smc02143 and smc02146.
- 2 H+ [cytosol_0] + 0.5 O2 [cytosol_0] + Menaquinol 8 [cytosol_0] → 2 H+ [extracellular_0] + H2O [cytosol_0] + Menaquinone 8 [cytosol_0]. cytochrome oxidase bd (menaquinol-8: 2 protons), encoded by smb22024 or smb21487 or smb21489 or smb21488 or smc00188 or smc02463 or smc00187.
- 2 H+ [cytosol_0] + Nitrate [cytosol_0] + Menaquinol 8 [cytosol_0] ⇌ Nitrite [cytosol_0] + 2 H+ [extracellular_0] + H2O [cytosol_0] + Menaquinone 8 [cytosol_0]. Nitrate reductase (Menaquinol-8), encoded by sma1236 or smb20984 or smb20986.
- Nitrite [extracellular_0] + H+ [extracellular_0] ⇌ Nitrite [cytosol_0] + H+ [cytosol_0]. nitrite transport in via proton symport, encoded by smb20436.
- ATP [cytosol_0] + H2O [cytosol_0] + Gly-Tyr [extracellular_0] → Phosphate [cytosol_0] + ADP [cytosol_0] + Gly-Tyr [cytosol_0]. Gly-Try ABC transporters (EC 3.A.1.5.-), encoded by (sma1379 or smb21037 or smc04037 or smc02025 or smc01525 or smb20476 or smc00786 or smb20108 or sma0302 or sma1438) or (sma0108 or smc02423 or smc04288 or sma1371 or sma1647 or sma2081 or smb21644) or (sma2075 or smb21196) or (sma1646 or sma2079 or smb20479 or sma0110 or smc01529 or sma1370) or (smc02830 or smb21198).
- ATP [cytosol_0] + Sulfate [extracellular_0] + H2O [cytosol_0] → H+ [cytosol_0] + Sulfate [cytosol_0] + Phosphate [cytosol_0] + ADP [cytosol_0]. Sulfate-ABC transport (EC 3.6.3.25), encoded by smb21132 and (smb21130 or sma2067) and (sma2069 or smb21133) and smb21131.
- H+ [extracellular_0] + Sulfate [extracellular_0] ⇌ H+ [cytosol_0] + Sulfate [cytosol_0]. sulfate transport in via proton symport (EC 2.A.53.-.-), encoded by smc00476 or smb20070.
- 4.5 H+ [cytosol_0] + Ubiquinone-8 [cytosol_0] + NADH [cytosol_0] ⇌ 3.5 H+ [extracellular_0] + Ubiquinol-8 [cytosol_0] + NAD [cytosol_0]. NADH dehydrogenase (ubiquinone-8 & 3.5 protons) (EC 1.6.5.3), encoded by (smc01924 or sma1544) and (smc01925 or sma1538 or sma1541) and (smc01923 or sma1545) and (sma1535 or smc01927) and (smc01917 or sma1526 or smc01919) and (sma1516 or smc01921) and (smc01913 or sma1532) and (smc01922 or sma1519) and (sma1536 or smc01926) and (sma1525 or smc01918) and (smc01920 or sma1523) and (smc01914 or sma1531) and (sma1533 or smc01912) and (smc01915 or sma1529).
- 2 H+ [extracellular_0] + Fumarate [extracellular_0] ⇌ 2 H+ [cytosol_0] + Fumarate [cytosol_0]. fumarate_transport_inout_via_proton_symport_(2 H) (EC 2.A.56.-.-), encoded by smb20611.
- ATP [cytosol_0] + H2O [cytosol_0] + Spermidine [extracellular_0] → H+ [cytosol_0] + Phosphate [cytosol_0] + Spermidine [cytosol_0] + ADP [cytosol_0]. Spermidine-ABC transport (EC 3.6.3.31), encoded by (smc00771 or smc04393) and (smb20380 or sma0953 or sma0391 or sma0526 or smc01631 or smb20363 or smb20281 or smc01653 or sma1754) and (smb20382 or smc00772) and (smb21275 or smc01634 or smc01655 or sma1751 or smb20282) and (smc01633 or sma0952 or sma1753 or smb20283 or smc01654 or smb21274) and (smc01652 or sma1755 or smc01632 or smb21273 or smb20284) and (smc00773 or smb20381).
- ATP [cytosol_0] + Sulfoacetate [extracellular_0] + H2O [cytosol_0] → H+ [cytosol_0] + Sulfoacetate [cytosol_0] + Phosphate [cytosol_0] + ADP [cytosol_0]. sulfoacetate transport via ABC system, encoded by smb20569 and smb20570 and smb20571.
- L-Proline [extracellular_0] ⇌ L-Proline [cytosol_0]. EX_pro_L_e, encoded by sma1328.
- H+ [extracellular_0] + L-Proline [extracellular_0] ⇌ H+ [cytosol_0] + L-Proline [cytosol_0]. L-proline transport in via proton symport, encoded by sma1328.
- ATP [cytosol_0] + Glycerol-3-phosphate [extracellular_0] + H2O [cytosol_0] → H+ [cytosol_0] + Glycerol-3-phosphate [cytosol_0] + Phosphate [cytosol_0] + ADP [cytosol_0]. sn-Glycerol ABC transport (EC 3.6.3.20, 7.6.2.j), encoded by (smc02516 or smb20418) or (smc02517 or smb20417 or smc02514) or smb20416 or (smb20419 or smc02518 or smc02519).
- ATP [cytosol_0] + H2O [cytosol_0] + L-Histidine [extracellular_0] → H+ [cytosol_0] + Phosphate [cytosol_0] + L-Histidine [cytosol_0] + ADP [cytosol_0]. L-Histidine-ABC transport (EC 3.6.3.21), encoded by sma0492 or smc02258 or (smc00672 and smc00671 and smc00670).
- H+ [extracellular_0] + K+ [extracellular_0] ⇌ H+ [cytosol_0] + K+ [cytosol_0]. potassium transport in via proton symport (periplasm) (EC 2.A.37.-.-), encoded by (smc00937 and sma1691 and smc01046) or smc00873 or sma1798.
- ATP [cytosol_0] + H2O [cytosol_0] + Cys-Gly [extracellular_0] → H+ [cytosol_0] + Phosphate [cytosol_0] + ADP [cytosol_0] + Cys-Gly [cytosol_0]. Dipeptide transport via ABC system (cgly) (EC 3.6.3.23, 3.A.1.5.-), encoded by (sma1379 or smb21037 or smc04037 or smc02025 or smc01525 or smb20476 or smc00786 or smb20108 or sma0302 or sma1438) or (sma0108 or smc02423 or smc04288 or sma1371 or sma1647 or sma2081 or smb21644) or (sma2075 or smb21196) or (sma1646 or sma2079 or smb20479 or sma0110 or smc01529 or sma1370) or (smc02830 or smb21198).
- ATP [cytosol_0] + H2O [cytosol_0] + ala-L-glu-L [extracellular_0] → H+ [cytosol_0] + Phosphate [cytosol_0] + ADP [cytosol_0] + ala-L-glu-L [cytosol_0]. Dipeptide transport via ABC system (ala-glu) (EC 3.A.1.5.-), encoded by (sma1379 or smb21037 or smc04037 or smc02025 or smc01525 or smb20476 or smc00786 or smb20108 or sma0302 or sma1438) or (sma0108 or smc02423 or smc04288 or sma1371 or sma1647 or sma2081 or smb21644) or (sma2075 or smb21196) or (sma1646 or sma2079 or smb20479 or sma0110 or smc01529 or sma1370) or (smc02830 or smb21198).
- L-Methionine [extracellular_0] + ATP [cytosol_0] + H2O [cytosol_0] → H+ [cytosol_0] + L-Methionine [cytosol_0] + Phosphate [cytosol_0] + ADP [cytosol_0]. L-Methionine ABC transport (EC 3.6.3.22), encoded by smc03157 and smc03158 and smc03159.
- L-Methionine [extracellular_0] ⇌ L-Methionine [cytosol_0]. L-methionine transport via diffusion (extracellular to periplasm), no gene assigned.
- H+ [extracellular_0] + XAN [extracellular_0] ⇌ H+ [cytosol_0] + XAN [cytosol_0]. Xanthine ion-coupled transport (EC 2.A.40.-.-), encoded by smc02512 or smb20289 or smc02513.
- gly-asp-L [extracellular_0] + ATP [cytosol_0] + H2O [cytosol_0] → H+ [cytosol_0] + gly-asp-L [cytosol_0] + Phosphate [cytosol_0] + ADP [cytosol_0]. Dipeptide transport via ABC system (gly-asp) (EC 3.6.3.23), encoded by (sma1379 or smb21037 or smc04037 or smc02025 or smc01525 or smb20476 or smc00786 or smb20108 or sma0302 or sma1438) or (sma0108 or smc02423 or smc04288 or sma1371 or sma1647 or sma2081 or smb21644) or (sma2075 or smb21196) or (sma1646 or sma2079 or smb20479 or sma0110 or smc01529 or sma1370) or (smc02830 or smb21198).
- ATP [cytosol_0] + H2O [cytosol_0] + hexanesulfonate [extracellular_0] → H+ [cytosol_0] + Phosphate [cytosol_0] + hexanesulfonate [cytosol_0] + ADP [cytosol_0]. hexanesulfonate transport via ABC system, encoded by smb20569 and smb20570 and smb20571.
- 2.5 H+ [cytosol_0] + Ubiquinol-8 [cytosol_0] + 0.5 O2 [cytosol_0] → 2.5 H+ [extracellular_0] + H2O [cytosol_0] + Ubiquinone-8 [cytosol_0]. cytochrome oxidase bo3 (ubiquinol-8: 2.5 protons), encoded by smb21488 or smb22024 or unknown genes and smc00187 and smc00188 and unknown gene) or smb21487 or unknown genes and smc02463) or smb21489.
- 6 H+ [cytosol_0] + 2 Cytochrome c2+ [cytosol_0] + 0.5 O2 [cytosol_0] ⇌ 4 H+ [extracellular_0] + H2O [cytosol_0] + 2 Cytochrome c3+ [cytosol_0]. cytochrome-c oxidase (H+/e- = 2) (EC 1.9.3.1), encoded by (smb21370 or smc00013) and smc03941 and (smc00010 or smb21370) and (smc00009 or smb20174 or smb21368).
- ATP [cytosol_0] + H2O [cytosol_0] + H2S2O3 [extracellular_0] → H+ [cytosol_0] + Phosphate [cytosol_0] + H2S2O3 [cytosol_0] + ADP [cytosol_0]. Thiosulfate-ABC transport (EC 3.6.3.25, 7.3.2.d), encoded by (sma2069 or smb21133) or (smb21130 or sma2067).
- ATP [cytosol_0] + H2O [cytosol_0] + Ala-His [extracellular_0] → H+ [cytosol_0] + Phosphate [cytosol_0] + Ala-His [cytosol_0] + ADP [cytosol_0]. Dipeptide transport via ABC system (ala-his) (EC 3.6.3.23, 3.A.1.5.-), encoded by (sma1379 or smb21037 or smc04037 or smc02025 or smc01525 or smb20476 or smc00786 or smb20108 or sma0302 or sma1438) or (sma0108 or smc02423 or smc04288 or sma1371 or sma1647 or sma2081 or smb21644) or (sma2075 or smb21196) or (sma1646 or sma2079 or smb20479 or sma0110 or smc01529 or sma1370) or (smc02830 or smb21198).
- ATP [cytosol_0] + Gly-Leu [extracellular_0] + H2O [cytosol_0] → Gly-Leu [cytosol_0] + Phosphate [cytosol_0] + ADP [cytosol_0]. Gly-Leu ABC transporters (EC 3.A.1.5.-), encoded by (sma1379 or smb21037 or smc04037 or smc02025 or smc01525 or smb20476 or smc00786 or smb20108 or sma0302 or sma1438) or (sma0108 or smc02423 or smc04288 or sma1371 or sma1647 or sma2081 or smb21644) or (sma2075 or smb21196) or (sma1646 or sma2079 or smb20479 or sma0110 or smc01529 or sma1370) or (smc02830 or smb21198).
- ATP [cytosol_0] + L-Aspartate [extracellular_0] + H2O [cytosol_0] → H+ [cytosol_0] + L-Aspartate [cytosol_0] + Phosphate [cytosol_0] + ADP [cytosol_0]. L-Aspartate-ABC transport (EC 3.6.3.21), encoded by smc02121 and smc02119 and smc02118 and smc02120. Closed in the default model.
- 2 H+ [extracellular_0] + L-Aspartate [extracellular_0] ⇌ 2 H+ [cytosol_0] + L-Aspartate [cytosol_0]. L-aspartate_transport_inout_via_proton_symport_(2 H), encoded by smb20611.
- ATP [cytosol_0] + H2O [cytosol_0] + ala-L-asp-L [extracellular_0] → H+ [cytosol_0] + Phosphate [cytosol_0] + ADP [cytosol_0] + ala-L-asp-L [cytosol_0]. Dipeptide transport via ABC system (ala-asp) (EC 3.6.3.23, 3.A.1.5.-), encoded by (sma1379 or smb21037 or smc04037 or smc02025 or smc01525 or smb20476 or smc00786 or smb20108 or sma0302 or sma1438) or (sma0108 or smc02423 or smc04288 or sma1371 or sma1647 or sma2081 or smb21644) or (sma2075 or smb21196) or (sma1646 or sma2079 or smb20479 or sma0110 or smc01529 or sma1370) or (smc02830 or smb21198).
- D-Glucose [extracellular_0] + H2O [extracellular_0] + Ubiquinone-8 [cytosol_0] → H+ [extracellular_0] + Ubiquinol-8 [cytosol_0] + GLCN [extracellular_0]. Glucose dehydrogenase (ubiquinone-8 as acceptor), encoded by smc00110.
- ATP [cytosol_0] + H2O [cytosol_0] + Maltohexaose [extracellular_0] → H+ [cytosol_0] + Phosphate [cytosol_0] + Maltohexaose [cytosol_0] + ADP [cytosol_0]. maltohexaose transport via ABC system, encoded by (smb21216 or smb20661 or smb20156 or smb20328 or smb21152 or smc01980 or smb21106 or smb21460) or (smb21103 or smb21461 or smb21595 or smb20325) or (smb21104 or smb21459 or smb20326 or smb20659) or (sma0711 or smc01979 or smb21105 or smb21458 or smb20327 or smb20658).
- ATP [cytosol_0] + H2O [cytosol_0] + L-Proline [extracellular_0] → H+ [cytosol_0] + Phosphate [cytosol_0] + L-Proline [cytosol_0] + ADP [cytosol_0]. L-Proline-ABC transport (EC 3.6.3.22), encoded by (smc04439 or sma1466 or smb21146) or (sma1729 or smc04311 or smb21572 or smb20410).
- H+ [cytosol_0] + Phosphate [cytosol_0] → H+ [extracellular_0] + Phosphate [extracellular_0]. PIt6 (EC 2.A.20.-.-), encoded by smc00827 or smc02861.
- Taurine [extracellular_0] + ATP [cytosol_0] + H2O [cytosol_0] → H+ [cytosol_0] + Taurine [cytosol_0] + Phosphate [cytosol_0] + ADP [cytosol_0]. Taurine-ABC transport (EC 3.6.3.36, 3.A.1.17.-), encoded by smb21527 or (smb21528 or smb20182) or smb21526 or (smb20569 and smb20570 and smb20571).
- ATP [cytosol_0] + H2O [cytosol_0] + Ala-Gln [extracellular_0] → H+ [cytosol_0] + Phosphate [cytosol_0] + ADP [cytosol_0] + Ala-Gln [cytosol_0]. Dipeptide transport via ABC system (ala-gln) (EC 3.6.3.23, 3.A.1.5.-), encoded by (sma1379 or smb21037 or smc04037 or smc02025 or smc01525 or smb20476 or smc00786 or smb20108 or sma0302 or sma1438) or (sma0108 or smc02423 or smc04288 or sma1371 or sma1647 or sma2081 or smb21644) or (sma2075 or smb21196) or (sma1646 or sma2079 or smb20479 or sma0110 or smc01529 or sma1370) or (smc02830 or smb21198).
- ATP [cytosol_0] + H2O [cytosol_0] + L-Isoleucine [extracellular_0] → H+ [cytosol_0] + Phosphate [cytosol_0] + ADP [cytosol_0] + L-Isoleucine [cytosol_0]. L-Isoleucine-ABC transport (EC 3.6.3.22), encoded by smc00078 or (smb20786 or smc01950 or smc03117) or (smc02358 or smb20784 or smc01948 or smc03119) or (smc01949 or smc03120 or smc02357) or (smb20787 or smc02359 or smc00598 or smc01951).
- 3 Na+ [extracellular_0] + Phosphate [extracellular_0] ⇌ 3 Na+ [cytosol_0] + Phosphate [cytosol_0]. PIt8 (EC 2.A.58.-.-), encoded by smb20153 or smc00233 or smb21536.
- D-Glucose [extracellular_0] + ATP [cytosol_0] + H2O [cytosol_0] → D-Glucose [cytosol_0] + H+ [cytosol_0] + Phosphate [cytosol_0] + ADP [cytosol_0]. D-Glucose-ABC transport (EC 7.5.2.-), encoded by (smb20155 and smb20156 and smb20157 and smb20158) or (smc02471 and smc02472 and smc02473 and smc02474) or (smb20231 and smb20232 and smb20233 and smb20235).
- NH3 [extracellular_0] ⇌ NH3 [cytosol_0]. Ammonia transport via diffusion, encoded by smc03807.
- ATP [cytosol_0] + BET [extracellular_0] + H2O [cytosol_0] → H+ [cytosol_0] + BET [cytosol_0] + Phosphate [cytosol_0] + ADP [cytosol_0]. Betaine-ABC transport (EC 3.A.1.12.-), encoded by (smc04439 or sma1466 or smb21146) or (sma1729 or smc04311 or smb21572 or smb20410).
- ATP [cytosol_0] + H2O [cytosol_0] + L-Leucine [extracellular_0] → H+ [cytosol_0] + Phosphate [cytosol_0] + ADP [cytosol_0] + L-Leucine [cytosol_0]. L-Leucine-ABC transport (EC 3.6.3.22), encoded by smc00078 or smc01946 or (smb20786 or smc01950 or smc03117) or (smc02358 or smb20784 or smc01948 or smc03119) or (smc01949 or smc03120 or smc02357) or (smb20787 or smc02359 or smc00598 or smc01951).
- HYXN [extracellular_0] + H+ [extracellular_0] ⇌ HYXN [cytosol_0] + H+ [cytosol_0]. Hypoxanthine ion-coupled transport, encoded by smb21281 or sma1717.
- 2 H+ [extracellular_0] + Succinate [extracellular_0] ⇌ 2 H+ [cytosol_0] + Succinate [cytosol_0]. succinate transport via proton symport (2 H) (periplasm), encoded by smb20611.
- ATP [cytosol_0] + H2O [cytosol_0] + K+ [extracellular_0] → H+ [cytosol_0] + Phosphate [cytosol_0] + ADP [cytosol_0] + K+ [cytosol_0]. Potassium ABC transporter (EC 3.6.3.10, 3.6.3.12, 7.2.2.d), encoded by sma2333 and sma2329 and sma2331.
- Fe(III)dicitrate [extracellular_0] + ATP [cytosol_0] + H2O [cytosol_0] → Fe(III)dicitrate [cytosol_0] + H+ [cytosol_0] + Phosphate [cytosol_0] + ADP [cytosol_0]. Fe(III)dicitrate-ABC transport (EC 3.6.3.34, 7.2.2.r), encoded by smb21429 and smb21430 and smb21432.
- ATP [cytosol_0] + H2O [cytosol_0] + Fe2+ [extracellular_0] → H+ [cytosol_0] + Phosphate [cytosol_0] + Fe2+ [cytosol_0] + ADP [cytosol_0]. iron (II) transport via ABC system, encoded by unknown gene.
- H+ [extracellular_0] + Phenylpropanoate [extracellular_0] ⇌ H+ [cytosol_0] + Phenylpropanoate [cytosol_0]. 3-phenylpropionate transport via proton symport, reversible, encoded by smc00172.
- ATP [cytosol_0] + Isethionate [extracellular_0] + H2O [cytosol_0] → H+ [cytosol_0] + Isethionate [cytosol_0] + Phosphate [cytosol_0] + ADP [cytosol_0]. Isethionate transport via ABC system, encoded by smb20569 and smb20570 and smb20571.
- Cl- [extracellular_0] ⇌ Cl- [cytosol_0]. chlorideion transport out via diffusion, no gene assigned.
- ATP [cytosol_0] + H2O [cytosol_0] + BIOT [extracellular_0] → H+ [cytosol_0] + Phosphate [cytosol_0] + BIOT [cytosol_0] + ADP [cytosol_0]. Biotin ABC transporter, encoded by smc00964.
- ATP [cytosol_0] + H2O [cytosol_0] + gly-glu-L [extracellular_0] → H+ [cytosol_0] + Phosphate [cytosol_0] + gly-glu-L [cytosol_0] + ADP [cytosol_0]. Dipeptide transport via ABC system (gly-glu), encoded by (sma1379 or smb21037 or smc04037 or smc02025 or smc01525 or smb20476 or smc00786 or smb20108 or sma0302 or sma1438) or (sma0108 or smc02423 or smc04288 or sma1371 or sma1647 or sma2081 or smb21644) or (sma2075 or smb21196) or (sma1646 or sma2079 or smb20479 or sma0110 or smc01529 or sma1370) or (smc02830 or smb21198).
- H+ [cytosol_0] + PPi [cytosol_0] → H+ [extracellular_0] + PPi [extracellular_0]. phosphate ABC transporter permease protein, encoded by smc00827 or smc02861.
- K+ [extracellular_0] ⇌ K+ [cytosol_0]. Potassium uptake (EC 1.A.1.-.-), encoded by smb21251 or sma1582 or smc04176 or sma0630 or sma0937 or smc00028.
- ATP [cytosol_0] + H2O [cytosol_0] + ethanesulfonate [extracellular_0] → H+ [cytosol_0] + Phosphate [cytosol_0] + ADP [cytosol_0] + ethanesulfonate [cytosol_0]. ethanesulfonate transport via ABC system, encoded by smb20569 and smb20570 and smb20571.
- ATP [cytosol_0] + H2O [cytosol_0] + Gly-Gln [extracellular_0] → H+ [cytosol_0] + Phosphate [cytosol_0] + ADP [cytosol_0] + Gly-Gln [cytosol_0]. Dipeptide transport via ABC system (gly-gln) (EC 3.6.3.23, 3.A.1.5.-), encoded by (sma1379 or smb21037 or smc04037 or smc02025 or smc01525 or smb20476 or smc00786 or smb20108 or sma0302 or sma1438) or (sma0108 or smc02423 or smc04288 or sma1371 or sma1647 or sma2081 or smb21644) or (sma2075 or smb21196) or (sma1646 or sma2079 or smb20479 or sma0110 or smc01529 or sma1370) or (smc02830 or smb21198).
- gly-asn-L [extracellular_0] + ATP [cytosol_0] + H2O [cytosol_0] → H+ [cytosol_0] + gly-asn-L [cytosol_0] + Phosphate [cytosol_0] + ADP [cytosol_0]. Dipeptide transport via ABC system (gly-asn) (EC 3.A.1.5.-), encoded by (sma1379 or smb21037 or smc04037 or smc02025 or smc01525 or smb20476 or smc00786 or smb20108 or sma0302 or sma1438) or (sma0108 or smc02423 or smc04288 or sma1371 or sma1647 or sma2081 or smb21644) or (sma2075 or smb21196) or (sma1646 or sma2079 or smb20479 or sma0110 or smc01529 or sma1370) or (smc02830 or smb21198).
- ATP [cytosol_0] + H2O [cytosol_0] + Cd2+ [cytosol_0] → H+ [cytosol_0] + Phosphate [cytosol_0] + Cd2+ [extracellular_0] + ADP [cytosol_0]. cadmium transport out via ABC system (EC 3.6.3.3, 3.6.3.46, 3.A.3.-.-), encoded by sma1163.
- H+ [extracellular_0] + Cd2+ [cytosol_0] + K+ [extracellular_0] ⇌ H+ [cytosol_0] + Cd2+ [extracellular_0] + K+ [cytosol_0]. cadminum transport out via antiport, encoded by smc04167.
- ATP [cytosol_0] + H2O [cytosol_0] + Amylotriose [extracellular_0] → H+ [cytosol_0] + Phosphate [cytosol_0] + ADP [cytosol_0] + Amylotriose [cytosol_0]. Maltotriose transport via ABC system (EC 3.6.3.18), encoded by (smb21104 or smb21459 or smb20326 or smb20659) and (smb21103 or smb21461 or smb21595 or smb20325) and (smb21216 or smb20661 or smb20156 or smb20328 or smb21152 or smc01980 or smb21106 or smb21460) and (sma0711 or smc01979 or smb21105 or smb21458 or smb20327 or smb20658).
- H+ [extracellular_0] + Ca2+ [cytosol_0] ⇌ H+ [cytosol_0] + Ca2+ [extracellular_0]. calcium transport in/out via proton antiporter (EC 2.A.19.-.-), encoded by smc02224.
- Cytosine [extracellular_0] + H+ [extracellular_0] ⇌ Cytosine [cytosol_0] + H+ [cytosol_0]. cytosine transport in via proton symport, encoded by smc00922.
- ATP [cytosol_0] + H2O [cytosol_0] + L-Methionine S-oxide [extracellular_0] → H+ [cytosol_0] + Phosphate [cytosol_0] + L-Methionine S-oxide [cytosol_0] + ADP [cytosol_0]. L-methionine S-oxide transport via ABC system, encoded by smc03157 and smc03158 and smc03159.
- ATP [cytosol_0] + H2O [cytosol_0] + L-Cysteate [extracellular_0] → H+ [cytosol_0] + Phosphate [cytosol_0] + ADP [cytosol_0] + L-Cysteate [cytosol_0]. cysteate transport via ABC system, encoded by smb20569 and smb20570 and smb20571.
- ATP [cytosol_0] + H2O [cytosol_0] + Hg2+ [cytosol_0] → H+ [cytosol_0] + Phosphate [cytosol_0] + ADP [cytosol_0] + Hg2+ [extracellular_0]. Mercury (Hg+2) ABC transporter, encoded by sma1163.
- ATP [cytosol_0] + H2O [cytosol_0] + Ferrichrome [extracellular_0] → H+ [cytosol_0] + Phosphate [cytosol_0] + ADP [cytosol_0] + Ferrichrome [cytosol_0]. Ferrichrome ABC transport, encoded by smc03813 and smc03814 and smc03815.
- ATP [cytosol_0] + H2O [cytosol_0] + butanesulfonate [extracellular_0] → H+ [cytosol_0] + Phosphate [cytosol_0] + ADP [cytosol_0] + butanesulfonate [cytosol_0]. butanesulfonate transport via ABC system, encoded by smb20569 and smb20570 and smb20571.
- ATP [cytosol_0] + H2O [cytosol_0] + L-alanylglycine [extracellular_0] → H+ [cytosol_0] + Phosphate [cytosol_0] + L-alanylglycine [cytosol_0] + ADP [cytosol_0]. Dipeptide transport via ABC system (ala-gly) (EC 3.6.3.23, 3.A.1.5.-), encoded by (sma1379 or smb21037 or smc04037 or smc02025 or smc01525 or smb20476 or smc00786 or smb20108 or sma0302 or sma1438) or (sma0108 or smc02423 or smc04288 or sma1371 or sma1647 or sma2081 or smb21644) or (sma2075 or smb21196) or (sma1646 or sma2079 or smb20479 or sma0110 or smc01529 or sma1370) or (smc02830 or smb21198).
- ATP [cytosol_0] + H2O [cytosol_0] + MOPS [extracellular_0] → H+ [cytosol_0] + Phosphate [cytosol_0] + ADP [cytosol_0] + MOPS [cytosol_0]. MOPS transport via ABC system, encoded by smb20569 and smb20570 and smb20571.
- H+ [extracellular_0] + Thiamin [extracellular_0] ⇌ H+ [cytosol_0] + Thiamin [cytosol_0]. Thiamine transport in via proton symport, encoded by smc00922.
- H+ [extracellular_0] + Nitrate [extracellular_0] ⇌ H+ [cytosol_0] + Nitrate [cytosol_0]. nitrate transport in via proton symport, encoded by smb20436.
- 2 H+ [cytosol_0] + Ubiquinol-8 [cytosol_0] + Nitrate [cytosol_0] → Nitrite [cytosol_0] + 2 H+ [extracellular_0] + H2O [cytosol_0] + Ubiquinone-8 [cytosol_0]. Nitrate reductase (Ubiquinol-8) (EC 1.7.99.4), encoded by sma1236 or unknown genes and (sma1232 or sma0657) and sma1233) or smb20986.
- H+ [cytosol_0] + Na+ [extracellular_0] ⇌ H+ [extracellular_0] + Na+ [cytosol_0]. Proton sodium antiport, encoded by sma1913.
- ATP [cytosol_0] + Gly-Met [extracellular_0] + H2O [cytosol_0] → H+ [cytosol_0] + Gly-Met [cytosol_0] + Phosphate [cytosol_0] + ADP [cytosol_0]. Dipeptide transport via ABC system (gly-met) (EC 3.6.3.23, 3.A.1.5.-), encoded by (sma1379 or smb21037 or smc04037 or smc02025 or smc01525 or smb20476 or smc00786 or smb20108 or sma0302 or sma1438) or (sma0108 or smc02423 or smc04288 or sma1371 or sma1647 or sma2081 or smb21644) or (sma2075 or smb21196) or (sma1646 or sma2079 or smb20479 or sma0110 or smc01529 or sma1370) or (smc02830 or smb21198).
- Na+ [extracellular_0] + Glycine [extracellular_0] ⇌ Na+ [cytosol_0] + Glycine [cytosol_0]. glycine reversible transport via sodium symport, encoded by smc04263.
- Uracil [extracellular_0] + H+ [extracellular_0] ⇌ Uracil [cytosol_0] + H+ [cytosol_0]. Uracil ion-coupled transport (EC 2.A.40.-.-), encoded by smc00922.
- Xylose [extracellular_0] + ATP [cytosol_0] + H2O [cytosol_0] → Xylose [cytosol_0] + H+ [cytosol_0] + Phosphate [cytosol_0] + ADP [cytosol_0]. D-Xylose-ABC transport, encoded by (smb20902 and smb20903 and smb20904) or unknown gene.
- ATP [cytosol_0] + H2O [cytosol_0] + Pb [cytosol_0] → H+ [cytosol_0] + Phosphate [cytosol_0] + ADP [cytosol_0] + Pb [extracellular_0]. Lead (Pb+2) ABC transporter, encoded by sma1163.
- ATP [cytosol_0] + Maltose [extracellular_0] + H2O [cytosol_0] → H+ [cytosol_0] + Maltose [cytosol_0] + Phosphate [cytosol_0] + ADP [cytosol_0]. Maltose-ABC transport (EC 3.6.3.18, 3.6.3.19, 3.A.1.1.-), encoded by smc03061 and smc03062 and smc03063.
- Gly-Phe [extracellular_0] + ATP [cytosol_0] + H2O [cytosol_0] → Gly-Phe [cytosol_0] + Phosphate [cytosol_0] + ADP [cytosol_0]. Gly-Phe ABC transporters (EC 3.A.1.5.-), encoded by (sma1379 or smb21037 or smc04037 or smc02025 or smc01525 or smb20476 or smc00786 or smb20108 or sma0302 or sma1438) or (sma0108 or smc02423 or smc04288 or sma1371 or sma1647 or sma2081 or smb21644) or (sma2075 or smb21196) or (sma1646 or sma2079 or smb20479 or sma0110 or smc01529 or sma1370) or (smc02830 or smb21198).
- ATP [cytosol_0] + H2O [cytosol_0] + Thiamin [extracellular_0] → H+ [cytosol_0] + Phosphate [cytosol_0] + ADP [cytosol_0] + Thiamin [cytosol_0]. Thiamin-ABC transport (EC 7.6.2.p), encoded by smc03869 and smc03871 and (smc03870 or smc01607).